Lactobacillus gallinarum strain HFD4 (Tjmoutinho/Lactobacillus): Pentose phosphate pathway
Organism: Lactobacillus gallinarum
13 reactions and 12 genes.
The model file names no subsystems; reactions are grouped by the subsystem or pathway that their identifiers have in BiGG, VMH, KEGG or MetaCyc, so a group may be only a fragment of its pathway.

reaction | equation | compartment | EC | gene rule | PMID
ATP:D-ribose 5-phosphotransferase | ATP + D-Ribose <=> ADP + H+ + ribose-5-phosphate | cytosol | 2.7.1.15 | 52242_._4_._peg_._1250 | -
ATP:D-ribose-5-phosphate diphosphotransferase | ATP + ribose-5-phosphate <=> AMP + H+ + PRPP | cytosol | 2.7.6.1 | 52242_._4_._peg_._374 or 52242_._4_._peg_._480 | -
ATP:2-dehydro-3-deoxy-D-gluconate 6-phosphotransferase | ATP + 2-keto-3-deoxygluconate <=> ADP + H+ + 2-Keto-3-deoxy-6-phosphogluconate | cytosol | 2.7.1.178, 2.7.1.45 | 52242_._4_._peg_._828 | -
ATP:(R)-glycerate 2-phosphotransferase | ATP + Glycerate <=> ADP + H+ + 2-Phospho-D-glycerate | cytosol | 2.7.1.-, 2.7.1.165, 2.7.1.31 | 52242_._4_._peg_._1786 | -
Deoxyribokinase | ADP + H+ + deoxyribose-5-phosphate <=> ATP + Thyminose | cytosol | 2.7.1.15 | 52242_._4_._peg_._1250 | -
ATP:D-Gluconate 6-phosphotransferase | ATP + GLCN <=> ADP + H+ + 6-Phospho-D-gluconate | cytosol | 2.7.1.12 | 52242_._4_._peg_._237 or 52242_._4_._peg_._237 | -
6-Phospho-D-gluconate:NADP+ 2-oxidoreductase (decarboxylating) | NADP + 6-Phospho-D-gluconate => NADPH + CO2 + D-Ribulose5-phosphate | cytosol | 1.1.1.351, 1.1.1.44 | 52242_._4_._peg_._690 | -
D-Ribulose-5-phosphate 3-epimerase | D-Ribulose5-phosphate <=> D-Xylulose5-phosphate | cytosol | 5.1.3.1 | 52242_._4_._peg_._2303 or 52242_._4_._peg_._955 | -
D-Xylulose 5-phosphate D-glyceraldehyde-3-phosphate-lyase (adding phosphate; acetyl-phosphate-forming) | Phosphate + D-Xylulose5-phosphate => H2O + Glyceraldehyde3-phosphate + Acetylphosphate | cytosol | 4.1.2.22, 4.1.2.9 | 52242_._4_._peg_._1276 | -
Sedoheptulose-7-phosphate:D-glyceraldehyde-3-phosphate glycolaldehyde transferase | Glyceraldehyde3-phosphate + Sedoheptulose7-phosphate => ribose-5-phosphate + D-Xylulose5-phosphate | cytosol | 2.2.1.1 | - | -
D-ribose-5-phosphate aldose-ketose-isomerase | D-Ribulose5-phosphate => ribose-5-phosphate | cytosol | 5.3.1.6 | - | -
beta-D-Glucose-6-phosphate:NADP+ 1-oxoreductase | NADP + beta-D-Glucose 6-phosphate <=> NADPH + H+ + 6-phospho-D-glucono-1-5-lactone | cytosol | 1.1.1.49 | 52242_._4_._peg_._156 | -
6-Phospho-D-glucono-1,5-lactone lactonohydrolase | H2O + 6-phospho-D-glucono-1-5-lactone => H+ + 6-Phospho-D-gluconate | cytosol | 3.1.1.31 | 52242_._4_._peg_._1345 | -